AGORA2 Enterococcus faecalis B5035: Urea cycle
Organism: Enterococcus faecalis B5035
4 reactions and 1 gene.

- L-Glutamate 5-semialdehyde => 1-Pyrroline-5-carboxylate + H2O + H+ in the cytosol. L-Glutamate 5-Semialdehyde Dehydratase (Spontaneous), no gene assigned.
- Carbamoyl phosphate + Ornithine <=> L-citrulline + H+ + phosphate in the cytosol. ornithine carbamoyltransferase (EC 2.1.3.3), encoded by 1158632.3.143_21.peg.
- H+ + Ornithine => CO2 + Putrescine in the cytosol. Ornithine Decarboxylase (EC 4.1.1.17), no gene assigned.
- S-Adenosylmethioninamine + Putrescine => 5-Methylthioadenosine + H+ + Spermidine in the cytosol. Spermidine Synthase (EC 2.5.1.16), no gene assigned.